C__beijerinckii__iCM926 (wbryant/incognito): Biomass Synthesis
Organism: an organism or community that the file does not name
11 reactions.

- atp + h2o -> adp + h + pi in the cytoplasm. ATP maintenance requirement (EC 3.6.1.15, 3.6.1.3, 3.6.1.5), no gene assigned.
- 2.057 udpg + 4.114 udpgal -> carbo_met + 6.171 udp in the cytoplasm. CARBO, no gene assigned.
- 40 atp + 0.0432 carbo_met + 0.026 dna_met + 40 h2o + 0.1008 peptido_met + 0.076 plipid_met + 0.5284 protein_met + 0.0655 rna_met + 0.1106 teich_met + 0.0495 trace_met -> 40 adp + 40 pi in the cytoplasm. biomass, no gene assigned.
- 4.394 atp + 1.12 datp + 0.516 dctp + 0.516 dgtp + 1.12 dttp + 4.394 h2o -> 4.394 adp + dna_met + 4.394 pi + 3.242 ppi in the cytoplasm. DNA, no gene assigned.
- 1.108 26dap-M + 1.108 ala-L + 1.108 alaala + 4.432 atp + 1.108 glu-L + 4.432 h2o + 1.066 uacgam + 1.066 uamr -> 4.432 adp + 1.108 ala-D + peptido_met + 4.432 pi + 1.108 udp + 1.108 ump in the cytoplasm. PEPTIDO, no gene assigned.
- 0.271 pe_CB + 0.342 pg_CB + 0.784 pme_CB -> plipid_met in the cytoplasm. PLIPID, no gene assigned.
- 12 h + h2o + 12 pg_CB -> 12 12dgr_CB + polygp in the cytoplasm. POLYGP, no gene assigned.
- 0.129 atp + 0.129 h2o + 0.129 lys-L + 0.518 polygp + 0.129 uacgam -> 0.129 adp + 0.129 pi + teich_met + 0.129 udp in the cytoplasm. TECHOIC, no gene assigned.
- 0.808 ala-L + 0.209 arg-L + 0.572 asn-L + 0.494 asp-L + 39.95 atp + 0.115 cys-L + 0.188 gln-L + 0.578 glu-L + 1.127 gly + 39.95 h2o + 0.098 his-L + 0.877 ile-L + 0.79 leu-L + 0.685 lys-L + 0.197 met-L + 0.295 phe-L + 0.282 pro-L + 0.763 ser-L + 0.492 thr-L + 0.04 trp-L + 0.25 tyr-L + 0.633 val-L -> 39.95 adp + 39.95 pi + protein_met in the cytoplasm. PROTEIN, no gene assigned.
- 2.419 atp + 0.387 ctp + 0.562 gtp + 1.25 h2o + 0.991 utp -> 1.25 adp + 1.25 pi + 3.109 ppi + rna_met in the cytoplasm. RNA, no gene assigned.
- 0.217 coa + 0.212 fad + 0.365 fmn + 0.251 nad + 0.224 nadp + 0.374 thf -> trace_met in the cytoplasm. TRACE, no gene assigned.